Pathway: Pyrimidine metabolism - Flavobacterium psychrophilum Z2
KEGG pathway fpsz00240
Organism: Flavobacterium psychrophilum Z2 (Prokaryotes > Bacteria > Bacteroidota > Flavobacterium)
The steps and any description are KEGG's general ones. This genome's genes are matched to them by orthology.
Class: Metabolism > Nucleotide metabolism

Pyrimidine ribonucleotide biosynthesis, UMP => UDP/UTP,CDP/CTP (module M00052, complete in this genome):
(1) UMP <=> UDP. ATP + UMP <=> ADP + UDP (R00158, EC 2.7.4.22). Catalysed by uridylate kinase: pyrH (AMR72_08290).
(2) UDP <=> UTP. ATP + UDP <=> ADP + UTP (R00156, EC 2.7.4.6). Catalysed by nucleoside-diphosphate kinase: AMR72_14890.
(3) UTP => CTP. ATP + UTP + Ammonia <=> ADP + Orthophosphate + CTP (R00571, EC 6.3.4.2). Catalysed by CTP synthase: AMR72_16005. Alternatively: ATP + UTP + L-Glutamine + H2O <=> ADP + Orthophosphate + CTP + L-Glutamate (R00573, EC 6.3.4.2). Catalysed by CTP synthase: AMR72_16005.
(4) CTP <=> CDP. ATP + CDP <=> ADP + CTP (R00570, EC 2.7.4.6). Catalysed by nucleoside-diphosphate kinase: AMR72_14890.

Deoxyribonucleotide biosynthesis, ADP/GDP/CDP/UDP => dATP/dGTP/dCTP/dUTP (module M00053, complete in this genome):
(1) ADP => dADP. dADP + Thioredoxin disulfide + H2O <=> Thioredoxin + ADP (R02017, EC 1.17.4.1). Catalysed by ribonucleoside-diphosphate reductase alpha chain: AMR72_11840, AMR72_18040; ribonucleoside-diphosphate reductase beta chain: AMR72_18045, AMR72_11835.
(2) dADP => dATP. ATP + dADP <=> ADP + dATP (R01137, EC 2.7.4.6). Catalysed by nucleoside-diphosphate kinase: AMR72_14890.
(3) New starting compound: GDP => dGDP. dGDP + Thioredoxin disulfide + H2O <=> GDP + Thioredoxin (R02019, EC 1.17.4.1). Catalysed by ribonucleoside-diphosphate reductase alpha chain: AMR72_11840, AMR72_18040; ribonucleoside-diphosphate reductase beta chain: AMR72_18045, AMR72_11835.
(4) dGDP => dGTP. ATP + dGDP <=> ADP + dGTP (R01857, EC 2.7.4.6). Catalysed by nucleoside-diphosphate kinase: AMR72_14890.
(5) New starting compound: CDP => dCDP. dCDP + Thioredoxin disulfide + H2O <=> Thioredoxin + CDP (R02024, EC 1.17.4.1). Catalysed by ribonucleoside-diphosphate reductase alpha chain: AMR72_11840, AMR72_18040; ribonucleoside-diphosphate reductase beta chain: AMR72_18045, AMR72_11835.
(6) dCDP <=> dCTP. ATP + dCDP <=> ADP + dCTP (R02326, EC 2.7.4.6). Catalysed by nucleoside-diphosphate kinase: AMR72_14890.
(7) New starting compound: UDP => dUDP. dUDP + Thioredoxin disulfide + H2O <=> Thioredoxin + UDP (R02018, EC 1.17.4.1). Catalysed by ribonucleoside-diphosphate reductase alpha chain: AMR72_11840, AMR72_18040; ribonucleoside-diphosphate reductase beta chain: AMR72_18045, AMR72_11835.
(8) dUDP <=> dUTP. ATP + dUDP <=> ADP + dUTP (R02331, EC 2.7.4.6). Catalysed by nucleoside-diphosphate kinase: AMR72_14890.

De novo pyrimidine biosynthesis, glutamine (+ PRPP) => UMP (module M00051, partly present):
(1) L-Glutamine => Carbamoyl phosphate. 2 ATP + L-Glutamine + HCO3- + H2O <=> 2 ADP + Orthophosphate + L-Glutamate + Carbamoyl phosphate (R00575, EC 6.3.5.5). Catalysed by carbamoyl-phosphate synthase large subunit: AMR72_05380; carbamoyl-phosphate synthase small subunit: AMR72_13725.
(2) Carbamoyl phosphate => N-Carbamoyl-L-aspartate. Carbamoyl phosphate + L-Aspartate <=> Orthophosphate + N-Carbamoyl-L-aspartate (R01397, EC 2.1.3.2). Catalysed by aspartate carbamoyltransferase catalytic subunit: AMR72_00830.
(3) N-Carbamoyl-L-aspartate <=> (S)-Dihydroorotate. (S)-Dihydroorotate + H2O <=> N-Carbamoyl-L-aspartate (R01993, EC 3.5.2.3). Catalysed by dihydroorotase: AMR72_08155, AMR72_17680.
(4) (S)-Dihydroorotate <=> Orotate. (S)-Dihydroorotate + Quinone <=> Orotate + Hydroquinone (R01868, EC 1.3.5.2). Catalysed by dihydroorotate dehydrogenase: AMR72_04265.
(5) Orotate + 5-Phospho-alpha-D-ribose 1-diphosphate <=> Orotidine 5'-phosphate. Orotidine 5'-phosphate + Diphosphate <=> Orotate + 5-Phospho-alpha-D-ribose 1-diphosphate (R01870, EC 2.4.2.10). Catalysed by orotate phosphoribosyltransferase: AMR72_04600.
(6) Orotidine 5'-phosphate => UMP. Orotidine 5'-phosphate <=> UMP + CO2 (R00965, EC 4.1.1.23). Catalysed by orotidine-5'-phosphate decarboxylase: AMR72_15780.

Pyrimidine deoxyribonucleotide biosynthesis, UDP => dTTP (module M00938, partly present):
(1) UDP => dUDP. Reaction R02018 (AMR72_11840, AMR72_18040, AMR72_18045, AMR72_11835), as in step 7 of module M00053.
(2) dUDP <=> dUTP. Reaction R02331 (AMR72_14890), as in step 8 of module M00053.
(3) dUTP => dUMP. dUTP + H2O <=> dUMP + Diphosphate (R02100, EC 3.6.1.23). Catalysed by dUTP diphosphatase: AMR72_09930.
(4) dUMP => dTMP. dUMP + 5,10-Methylenetetrahydrofolate <=> Dihydrofolate + dTMP (R02101, EC 2.1.1.45). Catalysed by thymidylate synthase: AMR72_07340.
(5) dTMP => dTDP. Reaction R02094. No gene is listed for this step.
(6) dTDP <=> dTTP. ATP + dTDP <=> ADP + dTTP (R02093, EC 2.7.4.6). Catalysed by nucleoside-diphosphate kinase: AMR72_14890.

Further reactions:
  Uracil => UMP. UMP + Diphosphate <=> Uracil + 5-Phospho-alpha-D-ribose 1-diphosphate (R00966, EC 2.4.2.9). Catalysed by pyrimidine operon attenuation protein / uracil phosphoribosyltransferase: AMR72_00825, AMR72_15515.
  UMP => Uridine. UMP + H2O <=> Uridine + Orthophosphate (R00963, EC 3.1.3.5). Catalysed by 5'-nucleotidase: AMR72_16855, AMR72_08475; 5'/3'-nucleotidase: AMR72_07445.
  Uridine => UMP. ATP + Uridine <=> ADP + UMP (R00964, EC 2.7.1.48). Catalysed by uridine kinase: AMR72_06195.
  Uridine => UMP. UTP + Uridine <=> UDP + UMP (R00967). Catalysed by uridine kinase: AMR72_06195.
  Uridine => UMP. GTP + Uridine <=> GDP + UMP (R00968, EC 2.7.1.48). Catalysed by uridine kinase: AMR72_06195.
  Uridine => UMP. ITP + Uridine <=> IDP + UMP (R00970). Catalysed by uridine kinase: AMR72_06195.
  Uridine => UMP. dGTP + Uridine <=> dGDP + UMP (R01880). Catalysed by uridine kinase: AMR72_06195.
  Uridine => UMP. dTTP + Uridine <=> dTDP + UMP (R02097). Catalysed by uridine kinase: AMR72_06195.
  Uridine => UMP. dCTP + Uridine <=> dCDP + UMP (R02327). Catalysed by uridine kinase: AMR72_06195.
  Uridine => UMP. dUTP + Uridine <=> dUDP + UMP (R02332). Catalysed by uridine kinase: AMR72_06195.
  dUMP => Deoxyuridine. dUMP + H2O <=> Deoxyuridine + Orthophosphate (R02102, EC 3.1.3.5). Catalysed by 5'-nucleotidase: AMR72_16855, AMR72_08475; 5'/3'-nucleotidase: AMR72_07445.
  Deoxyuridine => dUMP. ATP + Deoxyuridine <=> ADP + dUMP (R02099, EC 2.7.1.21). Catalysed by thymidine kinase: AMR72_11625.
  dTMP => Thymidine. dTMP + H2O <=> Thymidine + Orthophosphate (R01569, EC 3.1.3.5). Catalysed by 5'-nucleotidase: AMR72_16855, AMR72_08475; 5'/3'-nucleotidase: AMR72_07445.
  Thymidine => dTMP. ATP + Thymidine <=> ADP + dTMP (R01567, EC 2.7.1.21). Catalysed by thymidine kinase: AMR72_11625.
  dTTP => dTMP. dTTP + H2O <=> dTMP + Diphosphate (R11323, EC 3.6.1.-). Catalysed by nucleoside triphosphate pyrophosphatase: AMR72_01385.
  UTP => UMP. UTP + H2O <=> UMP + Diphosphate (R00662, EC 3.6.1.-). Catalysed by nucleoside triphosphate pyrophosphatase: AMR72_01385.
  CTP => CMP. CTP + H2O <=> CMP + Diphosphate (R00515, EC 3.6.1.-). Catalysed by nucleoside triphosphate pyrophosphatase: AMR72_01385.
  Cytidine => CMP. ATP + Cytidine <=> ADP + CMP (R00513, EC 2.7.1.48). Catalysed by uridine kinase: AMR72_06195.
  CMP => Cytidine. CMP + H2O <=> Cytidine + Orthophosphate (R00511, EC 3.1.3.5). Catalysed by 5'-nucleotidase: AMR72_16855, AMR72_08475; 5'/3'-nucleotidase: AMR72_07445.
  Cytidine => CMP. UTP + Cytidine <=> UDP + CMP (R00516). Catalysed by uridine kinase: AMR72_06195.
  CMP <=> CDP. ATP + CMP <=> ADP + CDP (R00512, EC 2.7.4.25). Catalysed by CMP/dCMP kinase: AMR72_16570.
  dCMP => dUMP. dCMP + H2O <=> dUMP + Ammonia (R01663, EC 3.5.4.12). Catalysed by dCMP deaminase: AMR72_11805.
  dCMP => Deoxycytidine. dCMP + H2O <=> Deoxycytidine + Orthophosphate (R01664, EC 3.1.3.5). Catalysed by 5'-nucleotidase: AMR72_16855, AMR72_08475; 5'/3'-nucleotidase: AMR72_07445.
  Deoxycytidine => dCMP. ATP + Deoxycytidine <=> ADP + dCMP (R01666, EC 2.7.1.74). Catalysed by deoxyadenosine/deoxycytidine kinase: AMR72_07280.
  dCMP <=> dCDP. ATP + dCMP <=> ADP + dCDP (R01665, EC 2.7.4.25). Catalysed by CMP/dCMP kinase: AMR72_16570.
  2'-Deoxy-5-hydroxymethylcytidine-5'-diphosphate => 2'-Deoxy-5-hydroxymethylcytidine-5'-triphosphate. 2'-Deoxy-5-hydroxymethylcytidine-5'-diphosphate + ATP <=> 2'-Deoxy-5-hydroxymethylcytidine-5'-triphosphate + ADP (R00139, EC 2.7.4.6). Catalysed by nucleoside-diphosphate kinase: AMR72_14890.
  Cytidine => CMP. GTP + Cytidine <=> GDP + CMP (R00517, EC 2.7.1.48). Catalysed by uridine kinase: AMR72_06195.
  Cytidine => CMP. dATP + Cytidine <=> dADP + CMP (R01548). Catalysed by uridine kinase: AMR72_06195.
  Cytidine => CMP. dGTP + Cytidine <=> dGDP + CMP (R02091). Catalysed by uridine kinase: AMR72_06195.
  Cytidine => CMP. dCTP + Cytidine <=> dCDP + CMP (R02371). Catalysed by uridine kinase: AMR72_06195.
  Cytidine => CMP. dUTP + Cytidine <=> dUDP + CMP (R02372). Catalysed by uridine kinase: AMR72_06195.
  3'-UMP => Uridine. 3'-UMP + H2O <=> Uridine + Orthophosphate (R01877, EC 3.1.3.6). Catalysed by 5'/3'-nucleotidase: AMR72_07445.
  3'-CMP => Cytidine. 3'-CMP + H2O <=> Cytidine + Orthophosphate (R02370, EC 3.1.3.6). Catalysed by 5'/3'-nucleotidase: AMR72_07445.

Compounds on the reference map, across all species:
UDP; DNA; RNA; CMP; CTP; L-Glutamine; UTP; Urea; beta-Alanine; UMP; Uracil; CDP; 5-Phospho-alpha-D-ribose 1-diphosphate; Carbamoyl phosphate; Thymine; Thymidine; 3-Oxopropanoate; dCMP; Orotate; Uridine; (S)-Dihydroorotate; dTDP; dTMP; dUMP; Cytosine; Malonate; 5,6-Dihydrouracil; N-Carbamoyl-L-aspartate; dCTP; dTTP; dUTP; Cytidine; Deoxyuridine; 2-Deoxy-D-ribose 1-phosphate; dCDP; Barbiturate; Deoxycytidine; 3',5'-Cyclic CMP; 3-Hydroxypropanoate; Orotidine 5'-phosphate; Pseudouridine 5'-phosphate; (R)-3-Amino-2-methylpropanoate; dUDP; 3'-UMP; Carbamate; Pseudouridine; Methylmalonate; 2',3'-Cyclic CMP; 2',3'-Cyclic UMP; 5-Methylcytosine; 3-Ureidopropionate; 5-Hydroxymethyldeoxycytidylate; 5-Methylbarbiturate; 3'-CMP; P1,P4-Bis(5'-uridyl) tetraphosphate; 2'-Deoxy-5-hydroxymethylcytidine-5'-diphosphate; 2'-Deoxy-5-hydroxymethylcytidine-5'-triphosphate; 3-Oxo-3-ureidopropanoate; (Z)-3-Ureidoacrylate peracid; (Z)-3-Peroxyaminoacrylate; Aminoacrylate; Ureidoacrylate; 3-Oxo-3-ureidoisobutyrate; (R)-5,6-Dihydrothymine; (R)-3-Ureidoisobutyrate; 3',5'-Cyclic UMP

Modules complete in this genome:
  Pyrimidine ribonucleotide biosynthesis, UMP => UDP/UTP,CDP/CTP (M00052)
  Deoxyribonucleotide biosynthesis, ADP/GDP/CDP/UDP => dATP/dGTP/dCTP/dUTP (M00053)

Related pathways:
  Pentose phosphate pathway; Arginine biosynthesis; Alanine, aspartate and glutamate metabolism; Valine, leucine and isoleucine degradation; beta-Alanine metabolism
